One subsystem of Path2Models BMID000000142801, a genome-scale metabolic model of Klebsiella pneumoniae KCTC 2242: 47 reactions and 78 genes.
The model assigns no subsystems; reactions are grouped by the KEGG pathway of their KEGG reaction, so a group may be only a fragment of its pathway. Arrows are two-way because the pipeline did not curate directions.

1. D-fructose-1,6-bisphosphate D-glyceraldehyde-3-phosphate-lyase (glycerone-phosphate-forming), EC 4.1.2.13
   D-fructofuranose 1,6-bisphosphate(4-) <=> D-glyceraldehyde 3-phosphate + glycerone phosphate  (intracellular)
   Genes: KPN2242_04145 or KPN2242_15800 or KPN2242_19900 or KPN2242_24020
   KEGG R01068, R01070

2. D-glyceraldehyde-3-phosphate:NAD+ oxidoreductase (phosphorylating), EC 1.2.1.12, 1.2.1.13, 1.2.1.59
   H(+) + NADH(2-) + 3-phosphonato-D-glyceroyl phosphate(4-) <=> D-glyceraldehyde 3-phosphate + NAD(+) + phosphate  (intracellular)
   Genes: KPN2242_09095 or KPN2242_10295
   KEGG R01061

3. D-glyceraldehyde-3-phosphate aldose-ketose-isomerase, EC 5.3.1.1
   glycerone phosphate <=> D-glyceraldehyde 3-phosphate  (intracellular)
   Genes: KPN2242_08665 or KPN2242_23095
   KEGG R01015

4. D-glyceraldehyde-3-phosphate:NADP+ oxidoreductase (phosphorylating), EC 1.2.1.13, 1.2.1.59
   H(+) + 3-phosphonato-D-glyceroyl phosphate(4-) + NADPH <=> NADP(+) + D-glyceraldehyde 3-phosphate + phosphate  (intracellular)
   Genes: KPN2242_09095 or KPN2242_10295
   KEGG R01063

5. Acetaldehyde:NADP+ oxidoreductase, EC 1.2.1.3, 1.2.1.4, 1.2.1.5
   H2O + NADP(+) + acetaldehyde <=> 2 H(+) + acetate + NADPH  (intracellular)
   Genes: KPN2242_17925
   KEGG R00711

6. Acetaldehyde:NAD+ oxidoreductase, EC 1.17.1.4, 1.2.1.18, 1.2.1.19, 1.2.1.21, 1.2.1.22, 1.2.1.24, 1.2.1.28, 1.2.1.3, 1.2.1.31, 1.2.1.32, 1.2.1.36, 1.2.1.39, 1.2.1.41, 1.2.1.46, 1.2.1.47, 1.2.1.48, 1.2.1.5, 1.2.1.69, 1.2.1.8, 1.5.1.12
   H2O + acetaldehyde + NAD(+) <=> 2 H(+) + NADH(2-) + acetate  (intracellular)
   Genes: KPN2242_17925
   KEGG R00710

7. Acetate:CoA ligase (AMP-forming), EC 6.2.1.1
   diphosphate(3-) + AMP + acetyl-CoA(4-) <=> CoA + acetate + ATP  (intracellular)
   Genes: KPN2242_00445
   KEGG R00235

8. Acetate:CoA ligase (ADP-forming), EC 6.2.1.13
   CoA + acetate + ATP <=> acetyl-CoA(4-) + ADP + phosphate  (intracellular)
   Genes: KPN2242_00445
   KEGG R00229

9. acetyl-CoA:enzyme N6-(dihydrolipoyl)lysine S-acetyltransferase, EC 2.3.1.12
   dihydrolipoylprotein + acetyl-CoA(4-) <=> CoA + [Dihydrolipoyllysine-residue acetyltransferase] S-acetyldihydrolipoyllysine  (intracellular)
   Genes: KPN2242_03035 or KPN2242_03740 or KPN2242_03030 or KPN2242_03040 or KPN2242_03735 or KPN2242_03745 or KPN2242_03750
   KEGG R02569

10. R03270, EC 1.2.4.1
   H(+) + [Dihydrolipoyllysine-residue acetyltransferase] S-acetyldihydrolipoyllysine + Thiamine diphosphate <=> 2-Hydroxyethyl-ThPP + Enzyme N6-(lipoyl)lysine  (intracellular)
   Genes: KPN2242_03030 or KPN2242_03745 or KPN2242_03750 or KPN2242_03035 or KPN2242_03040 or KPN2242_03735 or KPN2242_03740
   KEGG R03270

11. pyruvate:thiamin diphosphate acetaldehydetransferase (decarboxylating), EC 1.2.4.1, 2.2.1.6, 4.1.1.1
   H(+) + H(+) + pyruvate + Thiamine diphosphate <=> CO(2) + 2-Hydroxyethyl-ThPP  (intracellular)
   Genes: KPN2242_03030 or KPN2242_03745 or KPN2242_03750 or KPN2242_02845 or KPN2242_02850 or KPN2242_13260 or KPN2242_18385 or KPN2242_23450 or KPN2242_23455 or KPN2242_24350 or KPN2242_24355 or KPN2242_03035 or KPN2242_03040 or KPN2242_03735 or KPN2242_03740
   KEGG R00014

12. ATP:oxaloacetate carboxy-lyase (transphosphorylating;phosphoenolpyruvate-forming), EC 4.1.1.49
   CO(2) + ADP + phosphoenolpyruvate <=> ATP + oxaloacetate  (intracellular)
   Genes: KPN2242_14370 or KPN2242_21885 or KPN2242_24270
   KEGG R00341

13. GTP:oxaloacetate carboxy-lyase (adding GTP;phosphoenolpyruvate-forming), EC 4.1.1.32
   H(+) + oxaloacetate + GTP <=> CO(2) + GDP(2-) + phosphoenolpyruvate  (intracellular)
   Genes: KPN2242_14370 or KPN2242_21885 or KPN2242_24270
   KEGG R00431

14. pyruvate:ferredoxin 2-oxidoreductase (CoA-acetylating), EC 1.2.7.-, 1.2.7.1
   H(+) + CO(2) + reduced ferredoxin + acetyl-CoA(4-) <=> CoA + oxidized ferredoxin + pyruvate  (intracellular)
   Genes: KPN2242_03030 or KPN2242_03035 or KPN2242_03040 or KPN2242_03735 or KPN2242_03740 or KPN2242_03745 or KPN2242_03750 or KPN2242_07105 or KPN2242_07725 or KPN2242_14405 or KPN2242_10005
   KEGG R01196

15. (S)-Lactate:NAD+ oxidoreductase, EC 1.1.1.27
   H(+) + NADH(2-) + pyruvate <=> (S)-lactate + NAD(+)  (intracellular)
   Genes: KPN2242_11030 or KPN2242_22800
   KEGG R00703

16. ethanol:NAD+ oxidoreductase, EC 1.1.1.1, 1.1.1.6, 1.1.1.71, 1.1.1.78
   H(+) + NADH(2-) + acetaldehyde <=> ethanol + NAD(+)  (intracellular)
   Genes: KPN2242_12185 or KPN2242_12690 or KPN2242_14015 or KPN2242_17000
   KEGG R00754

17. Ethanol:NADP+ oxidoreductase, EC 1.1.1.1, 1.1.1.184, 1.1.1.191, 1.1.1.2, 1.1.1.21, 1.1.1.215, 1.1.1.263, 1.1.1.265, 1.1.1.283, 1.1.1.71, 1.1.1.72, 1.1.1.79, 1.1.1.91
   H(+) + NADPH + acetaldehyde <=> ethanol + NADP(+)  (intracellular)
   Genes: KPN2242_12185 or KPN2242_12690 or KPN2242_14015 or KPN2242_17000
   KEGG R00746

18. ethanol:cytochrome c oxidoreductase, EC 1.1.2.8
   2 H(+) + 2 ferrocytochrome c + acetaldehyde <=> 2 ferricytochrome c + ethanol  (intracellular)
   Genes: KPN2242_12185 or KPN2242_12690 or KPN2242_14015 or KPN2242_17000
   KEGG R05198

19. ethanol:cytochrome c oxidoreductase, EC 1.1.2.7
   2 H(+) + 2 a reduced cytochrome cL + acetaldehyde <=> ethanol + 2 Cytochrome cL  (intracellular)
   Genes: KPN2242_12185 or KPN2242_12690 or KPN2242_14015 or KPN2242_17000
   KEGG R09127

20. enzyme N6-(dihydrolipoyl)lysine:NAD+ oxidoreductase, EC 1.8.1.4
   H(+) + NADH(2-) + Enzyme N6-(lipoyl)lysine <=> dihydrolipoylprotein + NAD(+)  (intracellular)
   Genes: KPN2242_03040 or KPN2242_03735 or KPN2242_06510 or KPN2242_06515 or KPN2242_03030 or KPN2242_03035 or KPN2242_03740 or KPN2242_03745 or KPN2242_03750
   KEGG R07618

21. ATP:pyruvate 2-O-phosphotransferase, EC 2.7.1.40
   pyruvate + ATP <=> H(+) + ADP + phosphoenolpyruvate  (intracellular)
   Genes: KPN2242_13625 or KPN2242_14825 or KPN2242_17305 or KPN2242_13770
   KEGG R00200

22. 2-phospho-D-glycerate hydro-lyase (phosphoenolpyruvate-forming), EC 4.2.1.11
   H2O + phosphoenolpyruvate <=> 2-phospho-D-glycerate  (intracellular)
   Genes: KPN2242_18630
   KEGG R00658

23. 2-Phospho-D-glycerate 2,3-phosphomutase, EC 5.4.2.1, 5.4.2.4
   3-phospho-D-glycerate <=> 2-phospho-D-glycerate  (intracellular)
   Genes: KPN2242_02390 or KPN2242_06615 or KPN2242_22845
   KEGG R01518

24. ITP:oxaloacetate carboxy-lyase (adding ITP; phosphoenolpyruvate-forming), EC 4.1.1.32, 4.1.1.49
   H(+) + CO(2) + phosphoenolpyruvate + IDP <=> ITP(3-) + oxaloacetate  (intracellular)
   Genes: KPN2242_14370 or KPN2242_21885 or KPN2242_24270
   KEGG R00726

25. ATP:D-fructose-6-phosphate 1-phosphotransferase, EC 2.7.1.11
   H(+) + D-fructofuranose 1,6-bisphosphate(4-) + ADP <=> ATP + beta-D-fructofuranose 6-phosphate(2-)  (intracellular)
   Genes: KPN2242_13890 or KPN2242_24005 or KPN2242_24160 or KPN2242_01190 or KPN2242_23075
   KEGG R00756, R04779

26. D-Fructose-1,6-bisphosphate 1-phosphohydrolase, EC 3.1.3.11
   H2O + D-fructofuranose 1,6-bisphosphate(4-) <=> beta-D-fructofuranose 6-phosphate(2-) + phosphate  (intracellular)
   Genes: KPN2242_01190 or KPN2242_23075 or KPN2242_13890 or KPN2242_24005 or KPN2242_24160
   KEGG R00762, R04780

27. alpha-D-Glucose 6-phosphate ketol-isomerase, EC 5.3.1.9
   beta-D-fructofuranose 6-phosphate(2-) <=> alpha-D-glucose 6-phosphate(2-)  (intracellular)
   Genes: KPN2242_00105
   KEGG R02740

28. Protein-N(pai)-phosphohistidine:sugar N(pai)-phosphotransferase, EC 2.7.1.69
   2 H(+) + alpha-D-glucose 6-phosphate(2-) + Protein histidine <=> D-glucopyranose + Protein N(pi)-phospho-L-histidine  (intracellular)
   Genes: KPN2242_08560 or KPN2242_10345 or KPN2242_16885
   KEGG R02738

29. Protein-N(pai)-phosphohistidine:sugar N(pai)-phosphotransferase, EC 2.7.1.69
   2 H(+) + arbutin 6-phosphate + Protein histidine <=> hydroquinone O-beta-D-glucopyranoside + Protein N(pi)-phospho-L-histidine  (intracellular)
   Genes: KPN2242_11325 or KPN2242_16885 or KPN2242_18215 or KPN2242_23145 or KPN2242_23515
   KEGG R05132

30. Protein-N(pai)-phosphohistidine:sugar N(pai)-phosphotransferase, EC 2.7.1.69
   2 H(+) + salicin-6-phosphate + Protein histidine <=> salicin + Protein N(pi)-phospho-L-histidine  (intracellular)
   Genes: KPN2242_16885 or KPN2242_18215
   KEGG R04394

31. alpha-D-Glucose 1-phosphate 1,6-phosphomutase, EC 5.4.2.10, 5.4.2.2, 5.4.2.5, 5.4.2.6, 5.4.2.8
   alpha-D-glucose 6-phosphate(2-) <=> alpha-D-glucose 1-phosphate(2-)  (intracellular)
   Genes: KPN2242_06390
   KEGG R00959

32. alpha-D-glucose-1-phosphate phosphohydrolase, EC 3.1.3.10
   H2O + alpha-D-glucose 1-phosphate(2-) <=> phosphate + alpha-D-glucose  (intracellular)
   Genes: KPN2242_08195
   KEGG R00947

33. D-glucose 1-epimerase, EC 5.1.3.3
   beta-D-glucose <=> alpha-D-glucose  (intracellular)
   Genes: KPN2242_06620
   KEGG R01602

34. ATP:alpha-D-glucose 6-phosphotransferase, EC 2.7.1.1, 2.7.1.2
   H(+) + alpha-D-glucose 6-phosphate(2-) + ADP <=> ATP + alpha-D-glucose  (intracellular)
   Genes: KPN2242_16780
   KEGG R01786

35. alpha-D-Glucose 6-phosphate phosphohydrolase, EC 3.1.3.9
   H2O + alpha-D-glucose 6-phosphate(2-) <=> phosphate + alpha-D-glucose  (intracellular)
   Genes: KPN2242_16780
   KEGG R01788

36. Polyphosphate:D-glucose 6-phosphotransferase, EC 2.7.1.63
   an oligophosphate + alpha-D-glucose <=> an oligophosphate + alpha-D-glucose 6-phosphate(2-)  (intracellular)
   Genes: KPN2242_16780
   KEGG R02189

37. Polyphosphate:D-glucose 6-phosphotransferase, EC 2.7.1.63
   beta-D-glucose + an oligophosphate <=> an oligophosphate + beta-D-glucose 6-phosphate(2-)  (intracellular)
   Genes: KPN2242_16780
   KEGG R02187

38. D-glucose-6-phosphate aldose-ketose-isomerase, EC 5.3.1.9
   beta-D-fructofuranose 6-phosphate(2-) <=> beta-D-glucose 6-phosphate(2-)  (intracellular)
   Genes: KPN2242_00105
   KEGG R00771, R03321

39. ATP:beta-D-glucose 6-phosphotransferase, EC 2.7.1.1, 2.7.1.2
   H(+) + beta-D-glucose 6-phosphate(2-) + ADP <=> beta-D-glucose + ATP  (intracellular)
   Genes: KPN2242_16780
   KEGG R01600

40. ADP:D-glucose 6-phosphotransferase, EC 2.7.1.147
   H(+) + AMP + beta-D-glucose 6-phosphate(2-) <=> beta-D-glucose + ADP  (intracellular)
   Genes: KPN2242_16780
   KEGG R09086

41. alpha-D-Glucose 6-phosphate ketol-isomerase, EC 5.1.3.15, 5.3.1.9
   alpha-D-glucose 6-phosphate(2-) <=> beta-D-glucose 6-phosphate(2-)  (intracellular)
   Genes: KPN2242_00105 or KPN2242_09090
   KEGG R02739

42. Arbutin 6-phosphate glucohydrolase, EC 3.2.1.86
   H2O + arbutin 6-phosphate <=> hydroquinone + beta-D-glucose 6-phosphate(2-)  (intracellular)
   Genes: KPN2242_01305 or KPN2242_07050 or KPN2242_09290 or KPN2242_09660 or KPN2242_12735 or KPN2242_15935 or KPN2242_17175 or KPN2242_18220 or KPN2242_18305 or KPN2242_19795 or KPN2242_23150
   KEGG R05133

43. Salicin 6-phosphate glucohydrolase, EC 3.2.1.86
   H2O + salicin-6-phosphate <=> salicyl alcohol + beta-D-glucose 6-phosphate(2-)  (intracellular)
   Genes: KPN2242_01305 or KPN2242_07050 or KPN2242_09290 or KPN2242_09660 or KPN2242_12735 or KPN2242_15935 or KPN2242_17175 or KPN2242_18220 or KPN2242_18305 or KPN2242_19795 or KPN2242_23150
   KEGG R05134

44. ADP:D-glucose 6-phosphotransferase, EC 2.7.1.147
   H(+) + AMP + alpha-D-glucose 6-phosphate(2-) <=> ADP + alpha-D-glucose  (intracellular)
   Genes: KPN2242_16780
   KEGG R09085

45. D-Glucose-1-phosphate:D-glucose-1-phosphate 6-phosphotransferase, EC 2.7.1.41
   alpha-D-glucose 1,6-bisphosphate(4-) + alpha-D-glucose <=> 2 alpha-D-glucose 1-phosphate(2-)  (intracellular)
   Genes: KPN2242_08195
   KEGG R00960

46. ADP:D-fructose-6-phosphate 1-phosphotransferase, EC 2.7.1.146
   H(+) + AMP + D-fructofuranose 1,6-bisphosphate(4-) <=> ADP + beta-D-fructofuranose 6-phosphate(2-)  (intracellular)
   Genes: KPN2242_01190 or KPN2242_13890 or KPN2242_23075 or KPN2242_24005 or KPN2242_24160
   KEGG R05805, R09084

47. ATP:3-phospho-D-glycerate 1-phosphotransferase, EC 2.7.2.3
   3-phosphonato-D-glyceroyl phosphate(4-) + ADP <=> 3-phospho-D-glycerate + ATP  (intracellular)
   Genes: KPN2242_19905
   KEGG R01512

Genes: KPN2242_04145, KPN2242_15800, KPN2242_19900, KPN2242_24020, KPN2242_17925, KPN2242_12185, KPN2242_12690, KPN2242_14015, KPN2242_17000, KPN2242_03030, KPN2242_03745, KPN2242_03750, KPN2242_02845, KPN2242_02850, KPN2242_13260, KPN2242_18385, KPN2242_23450, KPN2242_23455, KPN2242_24350, KPN2242_24355, KPN2242_03035, KPN2242_03040, KPN2242_03735, KPN2242_03740, KPN2242_11030, KPN2242_22800, KPN2242_13625, KPN2242_14825, KPN2242_17305, KPN2242_13770, KPN2242_18630, KPN2242_02390, KPN2242_06615, KPN2242_22845, KPN2242_09095, KPN2242_10295, KPN2242_08665, KPN2242_23095, KPN2242_13890, KPN2242_24005, KPN2242_24160, KPN2242_01190, KPN2242_23075, KPN2242_08560, KPN2242_10345, KPN2242_16885, KPN2242_00105, KPN2242_06390, KPN2242_16780, KPN2242_09090, KPN2242_06620, KPN2242_08195, KPN2242_06510, KPN2242_06515, KPN2242_19905, KPN2242_11325, KPN2242_18215, KPN2242_23145, KPN2242_23515, KPN2242_01305, KPN2242_07050, KPN2242_09290, KPN2242_09660, KPN2242_12735, KPN2242_15935, KPN2242_17175, KPN2242_18220, KPN2242_18305, KPN2242_19795, KPN2242_23150, KPN2242_14370, KPN2242_21885, KPN2242_24270, KPN2242_00445, KPN2242_07105, KPN2242_07725, KPN2242_14405, KPN2242_10005

Subsystem: Glycolysis / Gluconeogenesis